Pseudomonas_aeruginosa_PAO1_SEED_model (cdanielmachado/carveme_paper): Synthesis and degradation of ketone bodies
Organism: Pseudomonas aeruginosa PAO1
3 reactions and 4 genes.
The model file names no subsystems; reactions are grouped by the subsystem or pathway that their identifiers have in BiGG, VMH, KEGG or MetaCyc, so a group may be only a fragment of its pathway.

1. 3 Hydroxybutanoate NAD plus oxidoreductase (rxn00992_c0), EC 1.1.1.30
   NAD + (R)-3-Hydroxybutanoate <-> NADH + H+ + Acetoacetate  (cytosol_0)
   Genes: bdhA [PA2003] or bdhA [NP_250693.1]

2. succinyl CoA acetoacetate CoA transferase (rxn00290_c0), EC 2.8.3.5
   Succinyl-CoA + Acetoacetate <-> Succinate + Acetoacetyl-CoA  (cytosol_0)
   Genes: dhcB [PA2000] or dhcA [PA1999]

3. S 3 hydroxy 3 methylglutaryl CoA acetoacetate lyase acetyl CoA forming (rxn00991_c0), EC 4.1.3.4
   HMG-CoA <-> Acetyl-CoA + Acetoacetate  (cytosol_0)
   Genes: liuE [PA2011]